Results_151012_ethanol_0.25_iMM904_NADcorrected_1127_FTHFLm_YPEtoh (tlawrence3/Tasmanian-Devil): Cholesterol metabolism
Organism: Saccharomyces cerevisiae S288C
4 reactions and 5 genes.
The model file names no subsystems; reactions are grouped by the subsystem or pathway that their identifiers have in BiGG, VMH, KEGG or MetaCyc, so a group may be only a fragment of its pathway.

1. Farnesyltranstransferase, EC 2.5.1.29
   Farnesyl_diphosphate + Isopentenyl_diphosphate → Geranylgeranyl_diphosphate + Diphosphate  (cytosol)
   Genes: BTS1 [YPL069C]

2. Hydroxymethylglutaryl CoA synthase  mitochondrial, EC 2.3.3.10
   Coenzyme_A + H + Hydroxymethylglutaryl_CoA ⇌ Acetoacetyl_CoA + Acetyl_CoA + H2O  (mitochondrion)
   Genes: ERG13 [YML126C]

3. Cytochrome P450 lanosterol 14 alpha demethylase  NADP
   2 H + Lanosterol + 3 Nicotinamide adenine dinucleotide phosphate reduced + 3 O2 → 4 4 dimethylcholesta 8 14 24 trienol + Formate + 4 H2O + 3 Nicotinamide adenine dinucleotide phosphate  (cytosol)
   Genes: ERG11 [YHR007C] and NCP1 [YHR042W]

4. Squalene epoxidase  endoplasmic reticular  NADP, EC 1.14.13.132, 1.14.14.17, 1.14.99.7
   H + Nicotinamide adenine dinucleotide phosphate reduced + O2 + Squalene → S Squalene 2 3 epoxide + H2O + Nicotinamide adenine dinucleotide phosphate  (endoplasmic reticulum)
   Genes: ERG1 [YGR175C] and NCP1 [YHR042W]

Genes: BTS1, ERG13, ERG11, NCP1, ERG1